# Cardiolipin Biosynthesis CL(20:4(5Z,8Z,11Z,14Z)/18:2(9Z,12Z)/18:0/18:1(9Z)) (SMP0704167)

Organism: Rattus norvegicus
Category: Metabolite Pathway / Metabolic
Propagated by homology from SMP02428

## Summary
Cardiolipin (CL) is an important component of the inner mitochondrial membrane where it constitutes about 20% of the total lipid composition. It is essential for the optimal function of numerous enzymes that are involved in mitochondrial energy metabolism (Wikipedia). Cardiolipin biosynthesis occurs mainly in the mitochondria, but there also exists an alternative synthesis route for CDP-diacylglycerol that takes place in the endoplasmic reticulum. This second route may supplement this pathway. All membrane-localized enzymes are coloured dark green in the image. First, dihydroxyacetone phosphate (or glycerone phosphate) from glycolysis is used by the cytosolic enzyme glycerol-3-phosphate dehydrogenase [NAD(+)] to synthesize sn-glycerol 3-phosphate. Second, the mitochondrial outer membrane enzyme glycerol-3-phosphate acyltransferase esterifies an acyl-group to the sn-1 position of sn-glycerol 3-phosphate to form 1-acyl-sn-glycerol 3-phosphate (lysophosphatidic acid or LPA). Third, the enzyme 1-acyl-sn-glycerol-3-phosphate acyltransferase converts LPA into phosphatidic acid (PA or 1,2-diacyl-sn-glycerol 3-phosphate) by esterifying an acyl-group to the sn-2 position of the glycerol backbone. PA is then transferred to the inner mitochondrial membrane to continue cardiolipin synthesis. Fourth, magnesium-dependent phosphatidate cytidylyltransferase catalyzes the conversion of PA into CDP-diacylglycerol. Fifth, CDP-diacylglycerol--glycerol-3-phosphate 3-phosphatidyltransferase synthesizes phosphatidylglycerophosphate (PGP). Sixth, phosphatidylglycerophosphatase and protein-tyrosine phosphatase dephosphorylates PGP to form phosphatidylglycerol (PG). Last, cardiolipin synthase catalyzes the synthesis of cardiolipin by transferring a phosphatidyl group from a second CDP-diacylglycerol to PG. It requires a divalent metal cation cofactor.

## References
PMID 15057822, PMID 22673903, PMID 15489334, PMID 15632090